Ether lipid metabolism in Oligotropha carboxidovorans (strain ATCC 49405 / DSM 1227 / OM5)
Subsystem of Path2Models BMID000000142708, a genome-scale metabolic model of Oligotropha carboxidovorans (strain ATCC 49405 / DSM 1227 / OM5). It holds 1 reaction and 1 gene.
The model assigns no subsystems; reactions are grouped by the KEGG pathway of their KEGG reaction, so a group may be only a fragment of its pathway. Arrows are two-way because the pipeline did not curate directions.

- 1-acylglycerone 3-phosphate + fatty alcohol <=> Long-chain acid anion + O-alkylglycerone phosphate in the intracellular. 1-Acyl-glycerone-3-phosphate:long-chain-alcohol O-3-phospho-2-oxopropanyltransferase (EC 2.5.1.26), encoded by OCA5_c26720.